Aliivibrio_sp_A11_bc57_testmultiplegenomes (TheMEMOLab/SalmonMicrobialGenomeAtlas_SMGA), a genome-scale metabolic model of an organism or community that the file does not name: subsystems with one or two reactions
The model file names no subsystems; reactions are grouped by the subsystem or pathway that their identifiers have in BiGG, VMH, KEGG or MetaCyc, so a group may be only a fragment of its pathway.

(aminomethyl)phosphonate degradation
- H2O + Diphosphate => H+ + 2 Phosphate in the cytosol. diphosphate phosphohydrolase (EC 3.6.1.1), encoded by Aliivibrio_sp._A11_bc57__testmultiplegenomes.RAST.CDS.3542.

iron reduction and absorption
- H+ + NAD+ + 2 Fe2+ <=> NADH + 2 Iron (Fe3+) in the cytosol. Fe2 plus NAD plus oxidoreductase (EC 1.16.1.7), encoded by unknown gene.

pyruvate fermentation to acetate and lactate I
- Pyruvate + NAD+ + CoA => CO2 + NADH + Acetyl-CoA in the cytosol. pyruvate NAD plus 2 oxidoreductase CoA acetylating (EC 1.2.1.-, 1.2.1.M10, 1.2.4.1), encoded by Aliivibrio_sp._A11_bc57__testmultiplegenomes.RAST.CDS.2516 or Aliivibrio_sp._A11_bc57__testmultiplegenomes.RAST.CDS.2634 or Aliivibrio_sp._A11_bc57__testmultiplegenomes.RAST.CDS.2636 or Aliivibrio_sp._A11_bc57__testmultiplegenomes.RAST.CDS.2635.

Taurine and hypotaurine metabolism
- Phosphate + Acetyl-CoA <=> CoA + Acetyl phosphate in the cytosol. acetyl CoA phosphate acetyltransferase (EC 2.3.1.8), encoded by Aliivibrio_sp._A11_bc57__testmultiplegenomes.RAST.CDS.1405.
- ATP + Acetate <=> ADP + Acetyl phosphate in the cytosol. ATP acetate phosphotransferase (EC 2.7.2.1, 2.7.2.15), encoded by Aliivibrio_sp._A11_bc57__testmultiplegenomes.RAST.CDS.3949 or Aliivibrio_sp._A11_bc57__testmultiplegenomes.RAST.CDS.1404.

superoxide radicals degradation
- O2 + Hydrogen peroxide => 2 H+ + 2 Superoxide anion in the cytosol. superoxide superoxide oxidoreductase (EC 1.15.1.1), encoded by Aliivibrio_sp._A11_bc57__testmultiplegenomes.RAST.CDS.1312.

Pentose and glucuronate interconversions
- UTP + D-Glucose 1-phosphate => Diphosphate + UDPglucose in the cytosol. UTP alpha D glucose 1 phosphate uridylyltransferase (EC 2.7.7.9), encoded by Aliivibrio_sp._A11_bc57__testmultiplegenomes.RAST.CDS.1925.
- H2O + 2 NAD+ + UDPglucose <=> 3 H+ + 2 NADH + UDP-D-glucuronate in the cytosol. UDP glucose NAD plus 6 oxidoreductase (EC 1.1.1.22), encoded by Aliivibrio_sp._A11_bc57__testmultiplegenomes.RAST.CDS.2076.

D-Alanine metabolism
- L-Alanine <=> D-Alanine in the cytosol. alanine racemase (EC 5.1.1.1), encoded by (Aliivibrio_sp._A11_bc57__testmultiplegenomes.RAST.CDS.1977 or Aliivibrio_sp._A11_bc57__testmultiplegenomes.RAST.CDS.2087) or Aliivibrio_sp._A11_bc57__testmultiplegenomes.RAST.CDS.523.
- ATP + 2 D-Alanine => H+ + ADP + Phosphate + D-Alanyl-D-alanine in the cytosol. D alanine D alanine ligase ADP forming (EC 6.3.2.4), encoded by Aliivibrio_sp._A11_bc57__testmultiplegenomes.RAST.CDS.3659.

Carbon fixation pathways in prokaryotes
- H+ + FAD + Succinate => Fumarate + FADH2 in the cytosol. Succinate acceptor oxidoreductase (EC 1.3.99.1), encoded by Aliivibrio_sp._A11_bc57__testmultiplegenomes.RAST.CDS.1421 or Aliivibrio_sp._A11_bc57__testmultiplegenomes.RAST.CDS.1422 or Aliivibrio_sp._A11_bc57__testmultiplegenomes.RAST.CDS.2480 or Aliivibrio_sp._A11_bc57__testmultiplegenomes.RAST.CDS.2479.
- NADPH + Propenoyl-CoA <=> NADP+ + Propanoyl-CoA in the cytosol. propanoyl CoA NADP plus 2 oxidoreductase (EC 1.3.1.-, 1.3.1.84), encoded by Aliivibrio_sp._A11_bc57__testmultiplegenomes.RAST.CDS.2237.

Phosphonate and phosphinate metabolism
- Pyruvate + 2 Aminoethyl phosphonate <=> L-Alanine + ppaca in the cytosol. 2 Aminoethylphosphonate pyruvate aminotransferase (EC 2.6.1.37), encoded by Aliivibrio_sp._A11_bc57__testmultiplegenomes.RAST.CDS.3989.
- H2O + ppaca => H+ + Phosphate + Acetaldehyde in the cytosol. 2 Phosphonoacetaldehyde phosphonohydrolase (EC 3.11.1.1), encoded by Aliivibrio_sp._A11_bc57__testmultiplegenomes.RAST.CDS.3991.

pentose phosphate pathway (oxidative branch) I
- NADP+ + D-Glucose 6-phosphate => H+ + NADPH + 6-phospho-D-glucono-1,5-lactone in the cytosol. D glucose 6 phosphate NADP plus 1 oxidoreductase (EC 1.1.1.363, 1.1.1.49), encoded by Aliivibrio_sp._A11_bc57__testmultiplegenomes.RAST.CDS.3590.

beta-Alanine metabolism
- 2 H+ + NADH + Beta-Alanine <=> H2O + NAD+ + Beta-Aminopropion aldehyde in the cytosol. 3 aminopropanal NAD plus oxidoreductase (EC 1.2.1.-, 1.2.1.19, 1.2.1.3), encoded by Aliivibrio_sp._A11_bc57__testmultiplegenomes.RAST.CDS.1119 or Aliivibrio_sp._A11_bc57__testmultiplegenomes.RAST.CDS.340.
- ATP + Beta-Alanine + pant_R => 2 H+ + Diphosphate + AMP + pnto_R in the cytosol. Pantoate beta alanine ligase AMP forming (EC 6.3.2.1), encoded by Aliivibrio_sp._A11_bc57__testmultiplegenomes.RAST.CDS.2644.

glycerol degradation V
- Phosphoenolpyruvate + Dihydroxyacetone <=> Pyruvate + Dihydroxyacetone phosphate in the cytosol. Phosphoenolpyruvate glycerone phosphotransferase (EC 2.7.1.121), encoded by Aliivibrio_sp._A11_bc57__testmultiplegenomes.RAST.CDS.108.

Inositol phosphate metabolism
- H2O + 1D-myo-Inositol 1-phosphate => Phosphate + Myo-Inositol in the cytosol. 1D myo Inositol 1 phosphate phosphohydrolase (EC 3.1.3.25), encoded by Aliivibrio_sp._A11_bc57__testmultiplegenomes.RAST.CDS.1644.
- H2O + 1D-myo-Inositol 4-phosphate => Phosphate + Myo-Inositol in the cytosol. 1D myo Inositol 4 phosphate phosphohydrolase (EC 3.1.3.25), encoded by Aliivibrio_sp._A11_bc57__testmultiplegenomes.RAST.CDS.1644.

Butanoate metabolism
- ATP + CoA + Acetoacetate => H+ + Diphosphate + AMP + Acetoacetyl-CoA in the cytosol. Acetoacetate CoA ligase AMP forming (EC 6.2.1.16), encoded by Aliivibrio_sp._A11_bc57__testmultiplegenomes.RAST.CDS.2561 or Aliivibrio_sp._A11_bc57__testmultiplegenomes.RAST.CDS.311 or Aliivibrio_sp._A11_bc57__testmultiplegenomes.RAST.CDS.1718 or Aliivibrio_sp._A11_bc57__testmultiplegenomes.RAST.CDS.2553.

superpathway of (Kdo)2-lipid A biosynthesis
- D-Arabinose 5-phosphate <=> D-Ribulose 5-phosphate in the cytosol. D arabinose 5 phosphate aldose ketose isomerase (EC 5.3.1.13), encoded by Aliivibrio_sp._A11_bc57__testmultiplegenomes.RAST.CDS.1875.

Tyrosine metabolism
- 2,4-Dihydroxyhept-2-enedioate => Pyruvate + Succinic semialdehyde in the cytosol. R01647 (EC 4.1.2.-), encoded by Aliivibrio_sp._A11_bc57__testmultiplegenomes.RAST.CDS.4097.
- 5cm2hmu <=> 5c2o3ed in the cytosol. 5 Carboxymethyl 2 hydroxymuconate delta2 delta4 2 oxo delta3 isomerase (EC 5.3.3.10), encoded by Aliivibrio_sp._A11_bc57__testmultiplegenomes.RAST.CDS.2066.

sedoheptulose bisphosphate bypass
- ATP + Sedoheptulose 7-phosphate => H+ + ADP + Sedoheptulose 1,7-bisphosphate in the cytosol. ATP Sedoheptulose 7 phosphate 1 phosphotransferase (EC 2.7.1.11), encoded by Aliivibrio_sp._A11_bc57__testmultiplegenomes.RAST.CDS.2476.

L-lysine biosynthesis I
- Pyruvate + L-Aspartate 4-semialdehyde => 2 H2O + H+ + 2,3-Dihydrodipicolinate in the cytosol. L Aspartate 4 semialdehyde hydro lyase adding pyruvate and cyclizing (EC 4.2.1.52), encoded by Aliivibrio_sp._A11_bc57__testmultiplegenomes.RAST.CDS.86.

Aminobenzoate degradation
- H2O + 4-nitrophenyl phosphate(2-) => Phosphate + 4-Nitrophenol in the cytosol. 4 Nitrophenyl phosphate phosphohydrolase (EC 3.1.3.1, 3.1.3.2, 3.1.3.41), encoded by Aliivibrio_sp._A11_bc57__testmultiplegenomes.RAST.CDS.718.
- H2O + bzam => Ammonium + Benzoate in the cytosol. Acylamide aminohydrolase (EC 3.5.1.4), encoded by Aliivibrio_sp._A11_bc57__testmultiplegenomes.RAST.CDS.1889.

Biosynthesis of siderophore group nonribosomal peptides
- H2O + Isochorismate => Pyruvate + 2,3-Dihydro-2,3-dihydroxybenzoate in the cytosol. Isochorismate pyruvate hydrolase (EC 3.3.2.1), encoded by Aliivibrio_sp._A11_bc57__testmultiplegenomes.RAST.CDS.3108.

Tryptophan metabolism
- H2O + ind3acam => Ammonium + Indole 3 acetate in the cytosol. Indole 3 acetamide amidohydrolase (EC 3.5.1.4), encoded by Aliivibrio_sp._A11_bc57__testmultiplegenomes.RAST.CDS.1889.
- 2 Amino 3 carboxymuconate semialdehyde => H2O + Quinolinate in the cytosol. R04293, encoded by unknown gene.

Cyanoamino acid metabolism
- L-Glutamate + L-3-Cyanoalanine <=> H2O + Gamma-Glutamyl-beta-cyanoalanine in the cytosol. 5 Glutamyl peptide amino acid 5 glutamyltransferase (EC 2.3.2.2), encoded by Aliivibrio_sp._A11_bc57__testmultiplegenomes.RAST.CDS.2884.

enterobacterial common antigen biosynthesis
- 2-Oxoglutarate + DTDP-4-amino-4,6-dideoxy-D-galactose <=> L-Glutamate + DTDP-4-dehydro-6-deoxy-D-glucose in the cytosol. dTDP 4 amino 4 6 dideoxy D galactose 2 oxoglutarate aminotransferase (EC 2.6.1.-, 2.6.1.33, 2.6.1.59), encoded by Aliivibrio_sp._A11_bc57__testmultiplegenomes.RAST.CDS.2101.

Styrene degradation
- H2O + Acrylamide => Ammonium + Acrylic acid in the cytosol. R05551 (EC 3.5.1.4), encoded by Aliivibrio_sp._A11_bc57__testmultiplegenomes.RAST.CDS.1889.

rubber biosynthesis
- Isopentenyl diphosphate + Farnesyl diphosphate => H+ + Diphosphate + Trans,trans,cis-Geranylgeranyl diphosphate in the cytosol. Farnesyl diphosphate Isopentenyl diphosphate farnesyl cistransferase (EC 2.5.1.-), encoded by Aliivibrio_sp._A11_bc57__testmultiplegenomes.RAST.CDS.46.

superpathway of purine nucleotides de novo biosynthesis II
- ATP + Formate + N1-(5-Phospho-D-ribosyl)glycinamide => H+ + ADP + Phosphate + N2-Formyl-N1-(5-phospho-D-ribosyl)glycinamide in the cytosol. glycinamide ribonucleotide transformylase (EC 2.1.2.-), encoded by Aliivibrio_sp._A11_bc57__testmultiplegenomes.RAST.CDS.594.

formaldehyde oxidation II (glutathione-dependent)
- NADP+ + Hydroxymethylglutathione <=> H+ + NADPH + S-Formylglutathione in the cytosol. S hydroxymethylglutathione NADP plus oxidoreductase (EC 1.1.1.284), encoded by Aliivibrio_sp._A11_bc57__testmultiplegenomes.RAST.CDS.1613 or Aliivibrio_sp._A11_bc57__testmultiplegenomes.RAST.CDS.1610.

adenosylcobalamin biosynthesis II (aerobic)
- S-Adenosyl-L-methionine + Uroporphyrinogen III <=> H+ + S-Adenosyl-L-homocysteine + pre1 in the cytosol. S adenosyl L methionine uroporphyrinogen III C methyltransferase (EC 2.1.1.107), encoded by Aliivibrio_sp._A11_bc57__testmultiplegenomes.RAST.CDS.1468.
- S-Adenosyl-L-methionine + pre1 <=> S-Adenosyl-L-homocysteine + Dihydrosirohydrochlorin in the cytosol. S adenosyl L methionine precorrin 1 C methyltransferase (EC 2.1.1.107), encoded by Aliivibrio_sp._A11_bc57__testmultiplegenomes.RAST.CDS.1468.

ophiobolin F biosynthesis
- Isopentenyl diphosphate + Geranylgeranyl diphosphate => H+ + Diphosphate + All trans Pentaprenyl diphosphate in the cytosol. geranylgeranyl diphosphate isopentenyl diphosphate transtransferase (EC 2.5.1.81), encoded by Aliivibrio_sp._A11_bc57__testmultiplegenomes.RAST.CDS.1999.

glycerol degradation I
- Glycerol [cytosol] <=> Glycerol [extracellular space]. RXN0 1683cemaizeexpGLYCEROL, encoded by Aliivibrio_sp._A11_bc57__testmultiplegenomes.RAST.CDS.3278.

long-chain fatty acid activation
- ATP + CoA + Tetradecanoate (n-C14:0) => H+ + Diphosphate + AMP + Tetradecanoyl-CoA (n-C14:0CoA) in the cytosol. acyl coenzyme A ligase (EC 6.2.1.3), encoded by Aliivibrio_sp._A11_bc57__testmultiplegenomes.RAST.CDS.311 or Aliivibrio_sp._A11_bc57__testmultiplegenomes.RAST.CDS.2561 or Aliivibrio_sp._A11_bc57__testmultiplegenomes.RAST.CDS.2553 or Aliivibrio_sp._A11_bc57__testmultiplegenomes.RAST.CDS.1718.
- ATP + CoA + Octadecanoate (n-C18:0) => H+ + Diphosphate + AMP + Stearoyl-CoA (n-C18:0CoA) in the cytosol. acyl coenzyme A ligase (EC 6.2.1.3), encoded by Aliivibrio_sp._A11_bc57__testmultiplegenomes.RAST.CDS.311 or Aliivibrio_sp._A11_bc57__testmultiplegenomes.RAST.CDS.2561 or Aliivibrio_sp._A11_bc57__testmultiplegenomes.RAST.CDS.2553 or Aliivibrio_sp._A11_bc57__testmultiplegenomes.RAST.CDS.1718.

S-adenosyl-L-methionine cycle I
- S-Ribosyl-L-homocysteine => 4,5-dihydroxy-2,3-pentanedione + L-Homocysteine in the cytosol. S ribosylhomocysteine lyase (EC 4.4.1.21), encoded by Aliivibrio_sp._A11_bc57__testmultiplegenomes.RAST.CDS.1704.

Lipoic acid metabolism
- ATP + Lipoate => Diphosphate + Lipoyl-AMP(1-) in the cytosol. ATP lipoate adenylyltransferase (EC 2.7.7.63), encoded by Aliivibrio_sp._A11_bc57__testmultiplegenomes.RAST.CDS.405.
- ATP + Lipoate => Diphosphate + Lipoyl-AMP(1-) in the cytosol. ATP lipoate adenylyltransferase (EC 2.7.7.63), encoded by Aliivibrio_sp._A11_bc57__testmultiplegenomes.RAST.CDS.405.

9-decynoate biosynthesis
- ATP + ACP + Decanoate (n-C10:0) => H+ + Diphosphate + AMP + Decanoyl-ACP (n-C10:0ACP) in the cytosol. acyl acyl carrier protein synthetase n C10 0 (EC 6.2.1.20), encoded by Aliivibrio_sp._A11_bc57__testmultiplegenomes.RAST.CDS.354 or (Aliivibrio_sp._A11_bc57__testmultiplegenomes.RAST.CDS.1394 or Aliivibrio_sp._A11_bc57__testmultiplegenomes.RAST.CDS.271 or Aliivibrio_sp._A11_bc57__testmultiplegenomes.RAST.CDS.1395 or Aliivibrio_sp._A11_bc57__testmultiplegenomes.RAST.CDS.300).

ATP biosynthesis
- ADP [cytosol] + Phosphate [cytosol] + 4 H+ [extracellular space] <=> ATP [cytosol] + H2O [cytosol] + 3 H+ [cytosol]. F1 ATPase (EC 3.6.3.14, 7.1.2.2), encoded by Aliivibrio_sp._A11_bc57__testmultiplegenomes.RAST.CDS.2267 or Aliivibrio_sp._A11_bc57__testmultiplegenomes.RAST.CDS.2266 or (Aliivibrio_sp._A11_bc57__testmultiplegenomes.RAST.CDS.2271 and Aliivibrio_sp._A11_bc57__testmultiplegenomes.RAST.CDS.2268 and Aliivibrio_sp._A11_bc57__testmultiplegenomes.RAST.CDS.2272 and Aliivibrio_sp._A11_bc57__testmultiplegenomes.RAST.CDS.2269 and Aliivibrio_sp._A11_bc57__testmultiplegenomes.RAST.CDS.2270 and Aliivibrio_sp._A11_bc57__testmultiplegenomes.RAST.CDS.2264) or Aliivibrio_sp._A11_bc57__testmultiplegenomes.RAST.CDS.2265.

superpathway of histidine, purine, and pyrimidine biosynthesis
- dhor_S + Ubiquinone-8 => Orotate + Ubiquinol-8 in the cytosol. S dihydroorotate quinone oxidoreductase (EC 1.3.3.1, 1.3.5.2), encoded by Aliivibrio_sp._A11_bc57__testmultiplegenomes.RAST.CDS.880.

sporopollenin precursors biosynthesis
- H2O + Dodecanoyl-CoA (n-C12:0CoA) => H+ + CoA + Dodecanoate (n-C12:0) in the cytosol. lauroyl CoA hydrolase (EC 3.1.2.2), encoded by Aliivibrio_sp._A11_bc57__testmultiplegenomes.RAST.CDS.493.

Biosynthesis of unsaturated fatty acids
- H2O + Stearoyl-CoA (n-C18:0CoA) => H+ + CoA + Octadecanoate (n-C18:0) in the cytosol. Stearoyl CoA hydrolase (EC 3.1.2.2), encoded by Aliivibrio_sp._A11_bc57__testmultiplegenomes.RAST.CDS.493.

glycerol-3-phosphate to cytochrome bo oxidase electron transfer
- Glycerol 3-phosphate + Ubiquinone-8 => Dihydroxyacetone phosphate + Ubiquinol-8 in the cytosol. sn glycerol 3 phosphate ubiquinone 8 oxidoreductase (EC 1.1.5.3, 1.1.99.5), encoded by Aliivibrio_sp._A11_bc57__testmultiplegenomes.RAST.CDS.3281 or Aliivibrio_sp._A11_bc57__testmultiplegenomes.RAST.CDS.3288 or (Aliivibrio_sp._A11_bc57__testmultiplegenomes.RAST.CDS.3290 and Aliivibrio_sp._A11_bc57__testmultiplegenomes.RAST.CDS.3289).
- Glycerol 3-phosphate + 2-Demethylmenaquinone 8 => Dihydroxyacetone phosphate + 2-Demethylmenaquinol 8 in the cytosol. anaerobic glycerol 3 phosphate dehydrogenase (EC 1.1.5.3, 1.1.99.5), encoded by Aliivibrio_sp._A11_bc57__testmultiplegenomes.RAST.CDS.3281 or (Aliivibrio_sp._A11_bc57__testmultiplegenomes.RAST.CDS.3290 and Aliivibrio_sp._A11_bc57__testmultiplegenomes.RAST.CDS.3289).

Lipid A-core biosynthesis (E. coli K-12)
- 3 H+ + ADP-L-glycero-D-manno-heptose + KDO(2)-lipid (A) <=> ADP + Heptosyl-kdo2-lipidA in the cytosol. RXN0 5118c (EC 2.4.-.-), encoded by Aliivibrio_sp._A11_bc57__testmultiplegenomes.RAST.CDS.2125.
- ADP-L-glycero-D-manno-heptose + Heptosyl-kdo2-lipidA <=> ADP + Heptosyl-heptosyl-kdo2-lipidA in the cytosol. RXN0 5061c (EC 2.-.-.-), encoded by Aliivibrio_sp._A11_bc57__testmultiplegenomes.RAST.CDS.2118.

superpathway of methylglyoxal degradation
- D-Lactate + Ubiquinone-8 => Pyruvate + Ubiquinol-8 in the cytosol. DLACTDEHYDROGFAD RXNcmetaexpCPD 9956 (EC 1.1.-.-, 1.1.2.4, 1.1.5.-), encoded by Aliivibrio_sp._A11_bc57__testmultiplegenomes.RAST.CDS.1176.

aerobic respiration I (cytochrome c)
- H+ + NADH + Ubiquinone-8 => NAD+ + Ubiquinol-8 in the cytosol. dihydronicotinamide adenine dinucleotide coenzyme Q reductase (EC 1.6.5.2, 1.6.5.3, 1.6.5.9), encoded by (Aliivibrio_sp._A11_bc57__testmultiplegenomes.RAST.CDS.1062 or Aliivibrio_sp._A11_bc57__testmultiplegenomes.RAST.CDS.2455 or Aliivibrio_sp._A11_bc57__testmultiplegenomes.RAST.CDS.2763) or Aliivibrio_sp._A11_bc57__testmultiplegenomes.RAST.CDS.1239 or Aliivibrio_sp._A11_bc57__testmultiplegenomes.RAST.CDS.2971.
- Succinate + Ubiquinone-8 => Fumarate + Ubiquinol-8 in the cytosol. fumarate reductase complex ie FRD involved in anaerobic respiration repressed in aerobic respiration (EC 1.3.5.1, 1.3.99.1), encoded by Aliivibrio_sp._A11_bc57__testmultiplegenomes.RAST.CDS.2482 or (Aliivibrio_sp._A11_bc57__testmultiplegenomes.RAST.CDS.2479 and Aliivibrio_sp._A11_bc57__testmultiplegenomes.RAST.CDS.1421 and Aliivibrio_sp._A11_bc57__testmultiplegenomes.RAST.CDS.1422 and Aliivibrio_sp._A11_bc57__testmultiplegenomes.RAST.CDS.2480) or Aliivibrio_sp._A11_bc57__testmultiplegenomes.RAST.CDS.1419 or Aliivibrio_sp._A11_bc57__testmultiplegenomes.RAST.CDS.1420 or Aliivibrio_sp._A11_bc57__testmultiplegenomes.RAST.CDS.2481.

spermine and spermidine degradation I
- Acetyl-CoA + Spermidine => H+ + CoA + N1-Acetylspermidine in the cytosol. SPERMACTRAN RXNc (EC 2.3.1.57), encoded by Aliivibrio_sp._A11_bc57__testmultiplegenomes.RAST.CDS.3454.

bis(tungstenpterin) cofactor biosynthesis
- ATP [cytosol] + H2O [cytosol] + Tungstate [extracellular space] => H+ [cytosol] + ADP [cytosol] + Phosphate [cytosol] + Tungstate [cytosol]. tungstate transport via ABC system periplasm (EC 7.3.2.g), encoded by Aliivibrio_sp._A11_bc57__testmultiplegenomes.RAST.CDS.737 or Aliivibrio_sp._A11_bc57__testmultiplegenomes.RAST.CDS.738 or Aliivibrio_sp._A11_bc57__testmultiplegenomes.RAST.CDS.739.

superpathway of phospholipid biosynthesis I (bacteria)
- Glycerol 3-phosphate + Stearoyl-CoA (n-C18:0CoA) => CoA + 1-octadecanoyl-sn-glycerol 3-phosphate in the cytosol. acyl CoA sn glycerol 3 phosphate 1 O acyltransferase (EC 2.3.1.15), encoded by Aliivibrio_sp._A11_bc57__testmultiplegenomes.RAST.CDS.2383.

heterolactic fermentation
- NAD+ + 6-Phospho-D-gluconate => CO2 + NADH + D-Ribulose 5-phosphate in the cytosol. RXN 3341c (EC 1.1.1.343, 1.1.1.44), encoded by Aliivibrio_sp._A11_bc57__testmultiplegenomes.RAST.CDS.3592.

S-methyl-5'-thioadenosine degradation III
- H2O + H+ + 5-Methylthioadenosine => Ammonium + 5'-Deoxy-5'-methylthioinosine in the cytosol. S methyl 5 thioadenosine amidohydrolase (EC 3.5.4.31), encoded by Aliivibrio_sp._A11_bc57__testmultiplegenomes.RAST.CDS.902 or Aliivibrio_sp._A11_bc57__testmultiplegenomes.RAST.CDS.1050.

base-degraded thiamine salvage
- H2O + H+ + (4-amino-2-methylpyrimidin-5-yl)methanaminium <=> Ammonium + 4-Amino-5-hydroxymethyl-2-methylpyrimidine in the cytosol. 4 amino 5 aminomethyl 2 methylpyrimidine aminohydrolase (EC 3.5.99.2), encoded by Aliivibrio_sp._A11_bc57__testmultiplegenomes.RAST.CDS.3364.

thiamine diphosphate biosynthesis I (E. coli)
- 2 H+ + 2-Methyl-4-amino-5-hydroxymethylpyrimidine diphosphate + 2-[(2R,5Z)-2-Carboxy-4-methylthiazol-5(2H)-ylidene]ethyl phosphate => Diphosphate + CO2 + Thiamin monophosphate in the cytosol. thiamin phosphate synthase (EC 2.5.1.3), encoded by Aliivibrio_sp._A11_bc57__testmultiplegenomes.RAST.CDS.2226 or Aliivibrio_sp._A11_bc57__testmultiplegenomes.RAST.CDS.3366.

lipoate biosynthesis and incorporation III (Bacillus)
- Octanoyl-ACP (n-C8:0ACP) + Gcv-H <=> H+ + ACP + N(6)-octanoyl-L-lysine residue in the cytosol. octanoyl GcvH transferase (EC 2.3.1.181), encoded by Aliivibrio_sp._A11_bc57__testmultiplegenomes.RAST.CDS.1497.

L-lysine degradation VII
- Hydrogen peroxide + 6-Amino-2-oxohexanoate => H2O + CO2 + 5-Aminopentanoate in the cytosol. RXN 8243c, encoded by unknown gene.

thiazole biosynthesis II (aerobic bacteria)
- Diphosphate + Adenylated-ThiS-Proteins => ATP + C-terminal Gly-Gly residue in the cytosol. ATP ThiS adenylyltransferase (EC 2.7.7.73, 2.7.7.M15), encoded by Aliivibrio_sp._A11_bc57__testmultiplegenomes.RAST.CDS.2225.
- 2 H2O + H+ + 2-[(2R,5Z)-2-Carboxy-4-methylthiazol-5(2H)-ylidene]ethyl phosphate + C-terminal Gly-Gly residue => 1-deoxy-D-xylulose 5-phosphate + imogly + C-terminal Gly-NH-CH(2)-C(O)SH residue in the cytosol. thiazole synthase (EC 2.8.1.10), encoded by Aliivibrio_sp._A11_bc57__testmultiplegenomes.RAST.CDS.2223.

guanylyl molybdenum cofactor biosynthesis
- GTP + Mo-molybdopterin <=> Diphosphate + MGD in the cytosol. MobA (EC 2.7.7.77), encoded by Aliivibrio_sp._A11_bc57__testmultiplegenomes.RAST.CDS.736.

glycogen degradation I
- Phosphate + Maltotetraose => D-Glucose 1-phosphate + Maltotriose in the cytosol. maltodextrin phosphorylase (EC 2.4.1.1), encoded by Aliivibrio_sp._A11_bc57__testmultiplegenomes.RAST.CDS.3967.

biotin biosynthesis II
- L-Lysine + 8-Amino-7-oxononanoate <=> 7,8-Diaminononanoate + L 2 Aminoadipate 6 semialdehyde in the cytosol. L lysine 8 amino 7 oxononanoate aminotransferase (EC 2.6.1.105), encoded by Aliivibrio_sp._A11_bc57__testmultiplegenomes.RAST.CDS.3910.

bis(guanylyl molybdenum cofactor) biosynthesis
- H+ + M02488 + Mo-molybdopterin <=> H2O + bis(molybdenum cofactor) in the cytosol. R_rxn41683, encoded by Aliivibrio_sp._A11_bc57__testmultiplegenomes.RAST.CDS.736.
- 2 GTP + bis(molybdenum cofactor) <=> 2 Diphosphate + bis(guanylyl molybdopterin) cofactor in the cytosol. R_rxn44539 (EC 2.7.7.77), encoded by Aliivibrio_sp._A11_bc57__testmultiplegenomes.RAST.CDS.736.

pyoverdine I biosynthesis
- O2 + NADPH + Ornithine <=> H2O + NADP+ + (2S)-2-azaniumyl-5-(hydroxyamino)pentanoate in the cytosol. R_rxn42682 (EC 1.14.13.195), encoded by Aliivibrio_sp._A11_bc57__testmultiplegenomes.RAST.CDS.2811.

thiazole biosynthesis I (facultative anaerobic bacteria)
- NADPH + S-Adenosyl-L-methionine + L-Tyrosine <=> NADP+ + L-Methionine + 5'-Deoxyadenosine + imogly + P-Cresol in the cytosol. R_rxn42709 (EC 4.1.99.19), encoded by Aliivibrio_sp._A11_bc57__testmultiplegenomes.RAST.CDS.2222.

methylerythritol phosphate pathway I
- H2O + 1-hydroxy-2-methyl-2-(E)-butenyl 4-diphosphate + Oxidized-flavodoxins <=> 2 H+ + 2-C-methyl-D-erythritol 2,4-cyclodiphosphate + Reduced-flavodoxins in the cytosol. R_rxn43581 (EC 1.17.7.3), encoded by Aliivibrio_sp._A11_bc57__testmultiplegenomes.RAST.CDS.1629.

methanogenesis from H2 and CO2
- H2O + 2 Oxidized ferredoxin + Formyl-methanofurans <=> H+ + CO2 + 2 Reduced ferredoxin + Methanofurans in the cytosol. R_rxn46184 (EC 1.2.7.12), encoded by Aliivibrio_sp._A11_bc57__testmultiplegenomes.RAST.CDS.16 or Aliivibrio_sp._A11_bc57__testmultiplegenomes.RAST.CDS.406.

prenylated FMNH2 biosynthesis
- Reduced FMN + DMAP <=> Phosphate + 3,3,4,5-tetramethyl-7-[(2S,3S,4R)-2,3,4-trihydroxy-5-(phosphonatooxy)pentyl]-2,3-dihydro-1H,7H-naphtho[1,8-fg]pteridine-9,11(8H,10H)-dione in the cytosol. R_rxn46694 (EC 2.5.1.129), encoded by Aliivibrio_sp._A11_bc57__testmultiplegenomes.RAST.CDS.2010.